Homologous recombination - Escherichia coli O7:K1 IAI39 (ExPEC)
KEGG pathway ect03440
Organism: Escherichia coli O7:K1 IAI39 (ExPEC) (Prokaryotes > Bacteria > Enterobacteria > Escherichia)
Projected from a reference pathway through KEGG orthologs, so not all of it need apply to this organism.
Class: Genetic Information Processing > Replication and repair

[Genes]
- recJ (ECIAI39_3308): ssDNA exonuclease, 5'--> 3'-specific [K07462; EC 3.1.-.-]
- ECIAI39_0512: putative single-stranded DNA-binding protein [K03111]
- ssb (ECIAI39_4480): Single-stranded DNA-binding protein [K03111]
- recF (ECIAI39_4304): gap repair protein [K03629]
- recO (ECIAI39_2770): gap repair protein [K03584]
- recR (ECIAI39_0199): gap repair protein [K06187]
- recA (ECIAI39_2885): DNA strand exchange and recombination protein with protease and nuclease activity [K03553]
- polA (ECIAI39_3137): fused DNA polymerase I 5'->3' exonuclease; 3'->5' polymerase; 3'->5' exonuclease [K02335; EC 2.7.7.7]
- ruvA (ECIAI39_1188): component of RuvABC resolvasome, regulatory subunit [K03550]
- ruvB (ECIAI39_1189): ATP-dependent DNA helicase, component of RuvABC resolvasome [K03551; EC 5.6.2.4]
- ruvC (ECIAI39_1186): component of RuvABC resolvasome, endonuclease [K01159; EC 3.1.21.10]
- recG (ECIAI39_4174): ATP-dependent DNA helicase [K03655; EC 5.6.2.4]
- recB (ECIAI39_3239): exonuclease V (RecBCD complex), beta subunit [K03582; EC 3.1.11.5]
- recC (ECIAI39_3241): exonuclease V (RecBCD complex), gamma chain [K03583; EC 3.1.11.5]
- recD (ECIAI39_3238): exonuclease V (RecBCD complex), alpha chain [K03581; EC 3.1.11.5]
- dnaE (ECIAI39_0187): DNA polymerase III alpha subunit [K02337; EC 2.7.7.7]
- dnaN (ECIAI39_4305): DNA polymerase III, beta subunit [K02338; EC 2.7.7.7]
- dnaX (ECIAI39_0201): DNA polymerase III/DNA elongation factor III, tau and gamma subunits [K02343; EC 2.7.7.7]
- holA (ECIAI39_0615): DNA polymerase III, delta subunit [K02340; EC 2.7.7.7]
- holB (ECIAI39_2062): DNA polymerase III, delta prime subunit [K02341; EC 2.7.7.7]
- dnaQ (ECIAI39_0434): DNA polymerase III epsilon subunit [K02342; EC 2.7.7.7]
- holE (ECIAI39_1208): DNA polymerase III, theta subunit [K02345; EC 2.7.7.7]
- holC (ECIAI39_4732): DNA polymerase III, chi subunit [K02339; EC 2.7.7.7]
- holD (ECIAI39_4843): DNA polymerase III, psi subunit [K02344; EC 2.7.7.7]
- priA (ECIAI39_3059): Primosome factor n' (replication factor Y) [K04066; EC 5.6.2.4]
- priC (ECIAI39_0204): primosomal replication protein N'' [K04067]
- dnaT (ECIAI39_4835): DNA biosynthesis protein (primosomal protein I) [K02317]
